4359 (SBRG/Pseudomonas_putida_GEMs): Alternate Carbon Metabolism
Organism: an organism or community that the file does not name
95 reactions and 131 genes.
The model file names no subsystems; reactions are grouped by the subsystem or pathway that their identifiers have in BiGG, VMH, KEGG or MetaCyc, so a group may be only a fragment of its pathway.

- D-Ribulose 5-phosphate <-> D-Arabinose 5-phosphate in the cytosol. arabinose 5 phosphate isomerase (EC 5.3.1.13), encoded by 12633_00987.
- Adenosine + H2O -> Adenine + D-Ribose in the cytosol. adenosine hydrolase (EC 3.2.2.8), encoded by Nuh [PP_2460].
- ATP + D-Ribose -> ADP + H+ + Alpha-D-Ribose 5-phosphate in the cytosol. ribokinase (EC 2.7.1.15), encoded by 12633_03447.
- Alpha-D-Ribose 1-phosphate <-> Alpha-D-Ribose 5-phosphate in the cytosol. phosphopentomutase (EC 5.4.2.7), encoded by PP_1777.
- D-Glyceraldehyde + H+ + NADH <-> Glycerol + NAD+ in the cytosol. alcohol dehydrogenase glycerol (EC 1.1.1.1), encoded by PP_0545 or PP_2694.
- ATP + Glycerol -> ADP + Glycerol 3-phosphate + H+ in the cytosol. glycerol kinase (EC 2.7.1.30), encoded by 12633_04352.
- Glycerol 3-phosphate + NADP+ <-> Dihydroxyacetone phosphate + H+ + NADPH in the cytosol. glycerol 3 phosphate dehydrogenase NADP (EC 1.1.1.94), encoded by PP_4169.
- D-Tagatose 1,6-biphosphate <-> Dihydroxyacetone phosphate + Glyceraldehyde 3-phosphate in the cytosol. Tagatose-bisphosphate aldolase (EC 4.1.2.40), encoded by None [STM3257] and None [STM3253].
- L-Fuculose 1-phosphate <-> Dihydroxyacetone phosphate + L-Lactaldehyde in the cytosol. L-fuculose 1-phosphate aldolase (EC 4.1.2.17), encoded by ygbL [b2738] or fucA [b2800].
- H2O + L-Lactaldehyde + NAD+ -> 2 H+ + L-Lactate + NADH in the cytosol. lactaldehyde dehydrogenase (EC 1.2.1.21), encoded by PP_0545 or PP_2694.
- Glycerol 3-phosphate + H2O -> Glycerol + Phosphate in the cytosol. Glycerol-3-phosphatase (EC 3.1.3.2, 3.1.3.21), encoded by ybiV [b0822] or umpH [b0675].
- H2O + NAD+ + Phenylacetaldehyde -> 2 H+ + NADH + Phenylacetic acid in the cytosol. aldehyde dehydrogenase phenylacetaldehyde NAD (EC 1.2.1.39), encoded by PP_2680 or 12633_02220 or 12633_02959.
- ATP + CoA + Phenylacetic acid -> AMP + Phenylacetyl-CoA + Diphosphate in the cytosol. phenylacetate CoA ligase (EC 6.2.1.30), encoded by paaK [a4359_00135].
- H+ + NADPH + O2 + Phenylacetyl-CoA -> H2O + NADP+ + Ring 1,2-epoxyphenylacetyl-CoA in the cytosol. Ring 1,2-phenylacetyl-CoA epoxidase (NADPH), encoded by paaA [a4359_00136] and paaB [a4359_00137] and paaC [a4359_00138] and paaD [a4359_00139] and paaE [a4359_00140].
- Ring 1,2-epoxyphenylacetyl-CoA <-> 2-oxepin-2(3H)-ylideneacetyl-CoA in the cytosol. ring 1 2 epoxyphenylacetyl CoA isomerase oxepin CoA forming, encoded by paaG [a4359_00131].
- 2-oxepin-2(3H)-ylideneacetyl-CoA + 2 H2O + NADP+ -> 3-oxo-5,6-dehydrosuberyl-CoA + 2 H+ + NADPH in the cytosol. oxepin CoA hydrolase 3 oxo 5 6 dehydrosuberyl CoA semialdehyde dehydrogenase NADP, encoded by paaZ [a4359_00144].
- 3-oxo-5,6-dehydrosuberyl-CoA + CoA -> 2,3-dehydroadipyl-CoA + Acetyl-CoA in the cytosol. 3-oxo-5,6-dehydrosuberyl-CoA thiolase (EC 2.3.1.223), encoded by paaI [a4359_00133] and paaJ [a4359_00134].
- 2,3-dehydroadipyl-CoA + H2O <-> (3S)-3-Hydroxyadipyl-CoA in the cytosol. 2 3 dehydroadipyl CoA hydratase (EC 4.2.1.17), encoded by paaF [a4359_00130].
- (3S)-3-Hydroxyadipyl-CoA + NAD+ <-> H+ + NADH + 3-Oxoadipyl-CoA in the cytosol. 3 hydroxyadipyl CoA dehydrogenase NAD (EC 1.1.1.157, 1.1.1.35), encoded by paaH [a4359_00132].
- Acetyl-CoA + Butyrate (n-C4:0) -> Acetate + Butanoyl-CoA in the cytosol. Acetyl-CoA:butyrate-CoA transferase (EC 2.8.3.8), encoded by atoA [b2222] and atoD [b2221].
- H2O + NADP+ + Propanal -> 2 H+ + NADPH + Propionate (n-C3:0) in the cytosol. aldehyde dehydrogenase propanal NADP, no gene assigned.
- Butanal + H2O + NAD+ -> Butyrate (n-C4:0) + 2 H+ + NADH in the cytosol. aldehyde dehydrogenase butanal NAD, no gene assigned.
- Allantoate + 2 H2O + 2 H+ -> CO2 + 2 Ammonium + (-)-Ureidoglycolate in the cytosol. allantoate amidohydrolase (EC 3.5.3.9), encoded by PP_3530 or PP_4034.
- Cytidine + H2O -> Cytosine + D-Ribose in the cytosol. Cytidine hydrolase (EC 3.2.2.8), encoded by Nuh [PP_2460].
- 2-Dehydro-3-deoxy-D-gluconate + ATP -> 2-Dehydro-3-deoxy-D-gluconate 6-phosphate + ADP + H+ in the cytosol. 2 dehydro 3 deoxygluconokinase (EC 2.7.1.45), encoded by 12633_02589.
- ATP + D-Fructose 1-phosphate -> ADP + D-Fructose 1,6-bisphosphate + H+ in the cytosol. fructose 1 phosphate kinase (EC 2.7.1.56), encoded by PP_0794.
- Glycerol 2-phosphate + H2O -> Glycerol + Phosphate in the cytosol. glycerol 2 phosphate phosphatase (EC 3.1.3.19), encoded by PP_0838.
- D-Galactarate -> 5-Dehydro-4-deoxy-D-glucarate + H2O in the cytosol. galactarate dehydratase (EC 4.2.1.42), encoded by 12633_02375 or 12633_02716 or 12633_03130.
- Gamma-glutamyl-gamma aminobutyric acid + H2O -> 4-Aminobutanoate + L-Glutamate in the cytosol. gamma glutamyl gamma aminobutyric acid hydrolase (EC 3.5.1.94), encoded by 12633_01711 or 12633_03127 or 12633_05412.
- ATP + L-Glutamate + Putrescine -> ADP + Gamma-glutamyl-putrescine + H+ + Phosphate in the cytosol. gamma glutamyl putrescine synthase (EC 6.3.1.11), encoded by PP_4399 or PP_4547 or PP_5183 or 12633_01710 or 12633_02834 or 12633_05309 or 12633_05413.
- Gamma-glutamyl-putrescine + H2O + O2 -> Gamma-glutamyl-gamma-butyraldehyde + Hydrogen peroxide + Ammonium in the cytosol. gamma glutamyl putrescine oxidase, encoded by PP_2448 or PP_4020 or 12633_05375 or 12633_05391 or 12633_02601 or 12633_02836 or 12633_03300 or 12633_04092.
- D-Glucarate -> 5-Dehydro-4-deoxy-D-glucarate + H2O in the cytosol. glucarate dehydratase (EC 4.2.1.40), encoded by 12633_04794.
- ATP + D-Gluconate -> 6-Phospho-D-gluconate + ADP + H+ in the cytosol. gluconokinase (EC 2.7.1.12), encoded by gnuK [PP_3416].
- Hydroxypyruvate <-> 2-Hydroxy-3-oxopropanoate in the cytosol. hydroxypyruvate isomerase (EC 5.3.1.22), encoded by 12633_03888.
- FAD + Isovaleryl-CoA -> 3-Methylbut-2-enoyl-CoA + FADH2 in the cytosol. 3 Methylbutanoyl CoA acceptor 2 3 oxidoreductase (EC 1.3.99.10), encoded by PP_4064.
- Maltotetraose -> Maltosyltrehalose in the cytosol. maltooligosyltrehalose synthase maltotetraose, encoded by PP_4053.
- H2O + Maltosyltrehalose -> Maltose + Trehalose in the cytosol. maltooligosyltrehalose trehalohydrolase maltosyltrehalose, encoded by PP_4051.
- Trehalose <-> Maltose in the cytosol. maltose trehalose isomerase (EC 5.4.99.6), encoded by PP_4059 or PP_2918.
- 2-Phosphoglycolate + H2O -> Glycolate + Phosphate in the cytosol. Phosphoglycolate phosphatase (EC 3.1.3.18), encoded by 12633_01334.
- Glycolate + Menaquinone 8 -> Glyoxylate + Menaquinol 8 in the cytosol. Glycolate oxidase, encoded by 12633_04151.
- 2-Demethylmenaquinone 8 + Glycolate -> 2-Demethylmenaquinol 8 + Glyoxylate in the cytosol. Glycolate oxidase, encoded by 12633_03390.
- D-Mannose 1-phosphate <-> D-Mannose 6-phosphate in the cytosol. phosphomannomutase (EC 5.4.2.8), encoded by PP_1777.
- D-Mannose 6-phosphate <-> D-Fructose 6-phosphate in the cytosol. mannose 6 phosphate isomerase (EC 5.3.1.8), encoded by PP_1277 or PP_1776.
- Allulose 6-phosphate <-> D-Fructose 6-phosphate in the cytosol. Allulose 6-phosphate epimerase (EC 5.1.3, 5.1.3.-), encoded by alsE [b4085].
- D-Mannitol 1-phosphate + NAD+ <-> D-Fructose 6-phosphate + H+ + NADH in the cytosol. Mannitol-1-phosphate 5-dehydrogenase (EC 1.1.1.17), encoded by mtlD [b3600].
- NAD+ + D-Sorbitol 6-phosphate <-> D-Fructose 6-phosphate + H+ + NADH in the cytosol. Sorbitol-6-phosphate dehydrogenase (EC 1.1.1.140), encoded by srlD [b2705].
- Phosphate + Propanoyl-CoA -> CoA + Propanoyl phosphate in the cytosol. Phosphate acetyltransferase (EC 2.3.1.222, 2.3.1.8), encoded by PP_0774.
- ATP + Alpha-D-Ribose 1-phosphate -> ADP + H+ + D-Ribose 1,5-bisphosphate in the cytosol. ribose 1 phosphokinase, no gene assigned.
- ATP + D-Ribose 1,5-bisphosphate -> ADP + 5-Phospho-alpha-D-ribose 1-diphosphate in the cytosol. ribose 1 5 bisphosphokinase (EC 2.7.4.23), encoded by 12633_04005.
- 2-Oxoglutarate + O2 + Taurine -> Aminoacetaldehyde + CO2 + H+ + Sulfite + Succinate in the cytosol. Taurine dioxygenase (EC 1.14.11.17), encoded by PP_0230 or PP_0169.
- Methylisocitrate <-> Pyruvate + Succinate in the cytosol. methylisocitrate lyase (EC 4.1.3.30), encoded by PP_2334.
- Propanoyl-CoA + Succinate -> Propionate (n-C3:0) + Succinyl-CoA in the cytosol. Propanoyl CoA succinate CoA transferase (EC 2.8.3.1), encoded by PP_0154.
- UDPglucose <-> UDPgalactose in the cytosol. UDPglucose 4 epimerase (EC 5.1.3.2), encoded by PP_3129 or PP_0551 or PP_1803.
- Alpha-D-Galactose 1-phosphate + UDPglucose <-> D-Glucose 1-phosphate + UDPgalactose in the cytosol. UDPglucose--hexose-1-phosphate uridylyltransferase (EC 2.7.7.12), encoded by galT [b0758].
- D-Glucose 1-phosphate <-> D-Glucose 6-phosphate in the cytosol. phosphoglucomutase (EC 5.4.2.2), encoded by PP_1777 or PP_3578 or 12633_05404.
- H2O + Uridine -> D-Ribose + Uracil in the cytosol. Uridine hydrolase (EC 3.2.2.8), encoded by Nuh [PP_2460].
- FAD + Pentanoyl-CoA <-> FADH2 + Pent-2-enoyl-CoA in the cytosol. acyl CoA dehydrogenase pentanoyl CoA (EC 1.3.99.2), encoded by PP_1893 or PP_2216.
- 2-hydroxyethyldisulfide + 2 Reduced glutathione -> Oxidized glutathione + 2 Mercaptoethanol in the cytosol. 2-hydroxyethyldisulfide reductase, encoded by PP_2933.
- H2O + Pectin -> D-Galacturonate in the extracellular space. Endopolygalacturonase  extracellular, encoded by PGU1 [YJR153W]. Closed in the default model.
- ATP + D-Tagatose-1-phosphate -> ADP + H+ + D-Tagatose 1,6-biphosphate in the cytosol. D Tagatose 1 phosphate kinase, encoded by PfkB [STM1326] or None [STM3254].
- Ubiquinone-8 + Tricarballylate -> Cis-Aconitate + Ubiquinol-8 in the cytosol. Tricarballylate oxidase, encoded by CitB [STM0690] and None [STM0691].
- H+ + D-Lactaldehyde + NADPH -> (R)-Propane-1,2-diol + NADP+ in the cytosol. Propane-1,2-diol:NADP+ 1-oxidoreductase (EC 1.1.1), encoded by yahK [b0325].
- N-Acetylneuraminate -> N-Acetyl-D-mannosamine + Pyruvate in the cytosol. N-Acetylneuraminate lyase (EC 4.1.3.3), encoded by nanA [b3225].
- N-Acetyl-D-mannosamine + ATP -> N-Acetyl-D-mannosamine 6-phosphate + ADP + H+ in the cytosol. N-acetyl-D-mannosamine kinase (EC 2.7.1.60), encoded by nanK [b3222].
- N-Acetyl-D-mannosamine 6-phosphate <-> N-Acetyl-D-glucosamine 6-phosphate in the cytosol. N-acetylmannosamine 6-phosphate epimerase (EC 5.1.3.9), encoded by nanE [b3223].
- N-Acetyl-D-glucosamine 6-phosphate + H2O -> Acetate + D-Glucosamine 6-phosphate in the cytosol. N-acetylglucosamine-6-phosphate deacetylase (EC 3.5.1.25), encoded by nagA [b0677].
- D-Glucosamine 6-phosphate + H2O -> D-Fructose 6-phosphate + Ammonium in the cytosol. Glucosamine-6-phosphate deaminase (EC 3.5.99.6), encoded by nagB [b0678].
- D-Allose + ATP -> ADP + D-Allose 6-phosphate + H+ in the cytosol. Allose kinase (EC 2.7.1.55), encoded by alsK [b4084].
- D-Allose 6-phosphate <-> Allulose 6-phosphate in the cytosol. Allose 6-phosphate isomerase (EC 5.3.1.6), encoded by rpiB [b4090].
- L-Arabinose <-> L-Ribulose in the cytosol. L-arabinose isomerase (EC 5.3.1.4, 5.3.1.5), encoded by araA [b0062].
- ATP + L-Ribulose -> ADP + H+ + L-Ribulose 5-phosphate in the cytosol. L-ribulokinase (L-ribulose) (EC 2.7.1.16), encoded by araB [b0063].
- L-Ribulose 5-phosphate <-> D-Xylulose 5-phosphate in the cytosol. L-ribulose-phosphate 4-epimerase (EC 5.1.3.4), encoded by araD [b0061] or ulaF [b4198] or sgbE [b3583].
- Dihydroxyacetone + Phosphoenolpyruvate -> Dihydroxyacetone phosphate + Pyruvate in the cytosol. Dihydroxyacetone phosphotransferase (EC 2.7.1.121), encoded by dhaK [b1200] and dhaM [b1198] and ptsI [b2416] and ptsH [b2415] and dhaL [b1199].
- L-Fucose <-> L-fuculose in the cytosol. L-fucose isomerase (EC 5.3.1.3), encoded by fucI [b2802].
- ATP + L-fuculose -> ADP + L-Fuculose 1-phosphate + H+ in the cytosol. L-fuculokinase (EC 2.7.1.51), encoded by fucK [b2803].
- ATP + D-Galactose <-> ADP + Alpha-D-Galactose 1-phosphate + H+ in the cytosol. Galactokinase (EC 2.7.1.6), encoded by galK [b0757].
- Galactitol 1-phosphate + NAD+ <-> H+ + NADH + D-Tagatose 6-phosphate in the cytosol. Galactitol-1-phosphate dehydrogenase (EC 1.1.1.251, 1.1.1.), encoded by gatD [b2091].
- ATP + D-Tagatose 6-phosphate -> ADP + H+ + D-Tagatose 1,6-biphosphate in the cytosol. Phosphofructokinase (EC 2.7.1.11, 2.7.1.144, 2.7.1.56), encoded by pfkA [b3916].
- L-Lyxose -> L-Xylulose in the cytosol. Lyxose isomerase (EC 5.3.1.-), encoded by rhaA [b3903]. Closed in the default model.
- ATP + L-Xylulose -> ADP + H+ + L-Xylulose 5-phosphate in the cytosol. L-xylulokinase (EC 2.7.1.53), encoded by araB [b0063] or lyxK [b3580].
- L-Xylulose 5-phosphate -> L-Ribulose 5-phosphate in the cytosol. L-xylulose 5-phosphate 3-epimerase (EC 5.-.-.-, 5.1.3.22), encoded by ulaE [b4197] or sgbU [b3582].
- D-Malate + NAD+ -> CO2 + NADH + Pyruvate in the cytosol. Malate decarboxylating oxidoreductase (decarboxylating) (EC 1.1.1.83), encoded by dmlA [b1800].
- H2O + 1-O-methyl-Beta-D-glucuronate -> D-Glucuronate + Methanol in the cytosol. 1-O-Methyl-Beta-D-glucuronidase, encoded by uidA [b1617].
- Methanol + NAD+ -> Formaldehyde + H+ + NADH in the cytosol. Alcohol dehydrogenase (methanol) (EC 1.1.1.244), encoded by 12633_02096.
- L-tartrate -> H2O + Oxaloacetate in the cytosol. L(+)-tartrate dehydratase (EC 4.2.1.32), encoded by (ttdB [b3062] and ttdA [b3061]) or 12633_02048.
- H2O + Oxaloacetate + Propanoyl-CoA -> 2-Methylcitrate + CoA + H+ in the cytosol. 2 methylcitrate synthase (EC 4.1.3.31), encoded by PP_2335.
- 2-Methylcitrate -> Cis-2-Methylaconitate + H2O in the cytosol. 2 methylcitrate dehydratase (EC 4.2.1.79), encoded by prpD [PP_2338].
- Cis-2-Methylaconitate + H2O <-> Methylisocitrate in the cytosol. 2 methylisocitrate dehydratase (EC 4.2.1.99), encoded by PP_2336.
- H2O + 2-Hydroxy-6-oxonona-2,4-diene-1,9-dioate -> H+ + 2-Oxopent-4-enoate + Succinate in the cytosol. 2-hydroxy-6-ketonona-2,4-dienedioic acid hydrolase (EC 3.7.1.14), encoded by 12633_02653.
- H2O + 2-Oxopent-4-enoate -> 4-Hydroxy-2-oxopentanoate in the cytosol. 2 oxopent 4 enoate hydratase (EC 4.2.1.80), encoded by pWW0_094.
- 4-Hydroxy-2-oxopentanoate -> Acetaldehyde + Pyruvate in the cytosol. 4 hydroxy 2 oxopentanoate aldolase (EC 4.1.2, 4.1.2.n4, 4.1.3.39), encoded by pWW0_092.
- Acetaldehyde + H2O + NAD+ -> Acetate + 2 H+ + NADH in the cytosol. aldehyde dehydrogenase acetaldehyde NAD (EC 1.2.1.3), encoded by PP_2589 or PP_0545 or PP_2694.
- H+ + Hydroxypyruvate + NADH -> (R)-Glycerate + NAD+ in the cytosol. Hydroxypyruvate reductase (NADH) (EC 1.1.1.26, 1.1.1.29, 1.1.1.81), encoded by 12633_03890.
- ATP + Deoxyribose -> 2-Deoxy-D-ribose 5-phosphate + ADP + H+ in the cytosol. Deoxyribokinase (EC 2.7.1.15), no gene assigned. Closed in the default model.
- 2-Deoxy-D-ribose 5-phosphate -> Acetaldehyde + Glyceraldehyde 3-phosphate in the cytosol. Deoxyribose-phosphate aldolase (EC 4.1.2.4), no gene assigned.

Genes: 12633_00987, Nuh, PP_0545, PP_2694, PP_2680, 12633_02220, 12633_02959, PP_2589, PP_3530, PP_4034, 12633_02589, paaF, PP_0794, PP_0838, PP_4169, 12633_02375, 12633_02716, 12633_03130, 12633_01711, 12633_03127, 12633_05412, PP_2448, PP_4020, 12633_05375, 12633_05391, 12633_02601, 12633_02836, 12633_03300, 12633_04092, PP_4399, PP_4547, PP_5183, 12633_01710, 12633_02834, 12633_05309, 12633_05413, 12633_04794, 12633_04352, gnuK, paaH, pWW0_092, 12633_03888, PP_1277, PP_1776, PP_4064, prpD, PP_2334, PP_2335, PP_2336, PP_4051, PP_4053, PP_4059, PP_2918, pWW0_094, paaZ, paaI, paaJ, paaA, paaB, paaC, paaD, paaE, paaK, 12633_01334, PP_1777, PP_3578, 12633_05404, PP_0154, PP_0774, 12633_04005, 12633_03447, paaG, PP_0230, PP_0169, PP_3129, PP_0551, PP_1803, PP_1893, PP_2216, PP_2933, PGU1, PfkB, None, CitB, yahK, nagA, nanE, nanA, nanK, alsK, rpiB, alsE, araA, araB, atoA, atoD, dhaK, dhaM, ptsI, ptsH, dhaL, fucI, fucK, ygbL, fucA, galK, galT, gatD, pfkA, nagB, ybiV, umpH, rhaA, lyxK, ulaE, sgbU, araD, ulaF, sgbE, dmlA, uidA, mtlD, srlD, ttdB, ttdA, 12633_02048, 12633_04151, 12633_03390, 12633_02096, 12633_02653, 12633_03890